Starch and sucrose metabolism in Romboutsia nov ERR1022375
Subsystem of AGORA2 Romboutsia nov ERR1022375, a genome-scale metabolic model of Romboutsia nov ERR1022375, version 2.01. It holds 13 reactions and 11 genes.

reaction | equation | compartment | EC | gene rule | PMID
Amylomaltase (maltotriose) | Maltose + maltotriose -> D-glucose + Maltotetraose | cytosol | 2.4.1.25 | ERR1022375.contigs.RAST.CDS.37 | -
beta-glucosidase (methyl-alpha-D-glucoside) | Water + alpha-Methyl-D-glucoside <-> D-glucose + methanol | cytosol | 3.2.1.21 | ERR1022375.contigs.RAST.CDS.2016 | -
beta-glucosidase | Water + beta-Methylglucoside <-> D-glucose + methanol | cytosol | 3.2.1.21 | ERR1022375.contigs.RAST.CDS.2016 | -
Amylomaltase (maltotetraose) | Maltose + Maltotetraose -> D-glucose + maltopentaose | cytosol | 2.4.1.25 | ERR1022375.contigs.RAST.CDS.37 | -
Amylomaltase (maltopentaose) | Maltose + maltopentaose -> D-glucose + Maltohexaose | cytosol | 2.4.1.25 | ERR1022375.contigs.RAST.CDS.37 | -
Amylomaltase (maltohexaose) | Maltose + Maltohexaose -> D-glucose + maltoheptaose | cytosol | 2.4.1.25 | ERR1022375.contigs.RAST.CDS.37 | -
1,4-beta-D-Glucan glucohydrolase | cellobiose + Water -> 2 D-glucose | cytosol | 3.2.1.21 | ERR1022375.contigs.RAST.CDS.2016 | -
beta-fructofuranosidase | Water + Sucrose 6-phosphate -> D-Fructose + D-Glucose 6-phosphate | cytosol | 3.2.1.26 | ERR1022375.contigs.RAST.CDS.1882 or ERR1022375.contigs.RAST.CDS.3124 | -
glycogen synthase (ADPGlc) | ADP alpha-D-glucoside(2-) -> ADP + Glycogen + proton | cytosol | 2.4.1.21 | ERR1022375.contigs.RAST.CDS.2120 | -
glycogen phosphorylase | Glycogen + hydrogenphosphate -> D-Glucose 1-phosphate | cytosol | - | ERR1022375.contigs.RAST.CDS.2121 or ERR1022375.contigs.RAST.CDS.41 | -
Alpha-Glucosidase | Water + Maltose -> 2 D-glucose | cytosol | 3.2.1.20 | ERR1022375.contigs.RAST.CDS.1055 | -
maltose-6-phosphate hydrolase | Water + Maltose 6-phosphate -> D-Glucose 6-phosphate + D-glucose | cytosol | 3.2.1.122 | ERR1022375.contigs.RAST.CDS.1739 or ERR1022375.contigs.RAST.CDS.2000 | -
maltose O-acetyltransferase | Acetyl-CoA + Maltose <-> Acetyl-maltose + Coenzyme A | cytosol | 2.3.1.79 | ERR1022375.contigs.RAST.CDS.425 | -

Genes: ERR1022375.contigs.RAST.CDS.37, ERR1022375.contigs.RAST.CDS.2016, ERR1022375.contigs.RAST.CDS.1882, ERR1022375.contigs.RAST.CDS.3124, ERR1022375.contigs.RAST.CDS.2121, ERR1022375.contigs.RAST.CDS.41, ERR1022375.contigs.RAST.CDS.2120, ERR1022375.contigs.RAST.CDS.1055, ERR1022375.contigs.RAST.CDS.1739, ERR1022375.contigs.RAST.CDS.2000, ERR1022375.contigs.RAST.CDS.425